A KEGG organism pathway
Organism: Haloarcula hispanica ATCC 33960 (Prokaryotes > Archaea > Methanobacteriota > Haloarcula) (part 1 of 6)
Derived from the reference map by orthology, which does not show that the pathway is active here.

Reaction sequence 1
(1) Oxaloacetate + Acetyl-CoA <=> Citrate. Citrate + CoA <=> Acetyl-CoA + H2O + Oxaloacetate (R00351, EC 2.3.3.5). Catalysed by 2-methylcitrate synthase: citZ (HAH_2941).
(2) Citrate <=> cis-Aconitate. Citrate <=> cis-Aconitate + H2O (R01325, EC 4.2.1.3). Catalysed by aconitate hydratase A / 2-methylisocitrate dehydratase: acnB (HAH_2640).
(3) cis-Aconitate <=> Isocitrate. Isocitrate <=> cis-Aconitate + H2O (R01900, EC 4.2.1.3). Catalysed by aconitate hydratase A / 2-methylisocitrate dehydratase: acnB.
(4) Isocitrate <=> Oxalosuccinate. Isocitrate + NADP+ <=> Oxalosuccinate + NADPH + H+ (R01899, EC 1.1.1.42). Catalysed by isocitrate dehydrogenase: icd (HAH_0647).
(5) Oxalosuccinate <=> 2-Oxoglutarate. Oxalosuccinate <=> 2-Oxoglutarate + CO2 (R00268, EC 1.1.1.42). Catalysed by isocitrate dehydrogenase: icd.
(6) 2-Oxoglutarate <=> L-Glutamate. L-Glutamate + NADP+ + H2O <=> 2-Oxoglutarate + Ammonia + NADPH + H+ (R00248, EC 1.4.1.3). Catalysed by glutamate dehydrogenase (NAD(P)+): gdhA1 (HAH_1239), gdhA2 (HAH_1424), gdhA3 (HAH_5030), gdhA4 (HAH_5034).
(7) L-Glutamate <=> L-threo-3-Methylaspartate. L-threo-3-Methylaspartate <=> L-Glutamate (R00262, EC 5.4.99.1). Catalysed by methylaspartate mutase sigma subunit: mamA1 (HAH_1337), mamA2 (HAH_1611); methylaspartate mutase epsilon subunit: mamB (HAH_1338).
(8) L-threo-3-Methylaspartate <=> Mesaconate. L-threo-3-Methylaspartate <=> Mesaconate + Ammonia (R03696, EC 4.3.1.2). Catalysed by methylaspartate ammonia-lyase: mal (HAH_1339).
(9) Mesaconate <=> 2-Methylfumaryl-CoA. Succinyl-CoA + Mesaconate <=> Succinate + 2-Methylfumaryl-CoA (R10904, EC 2.8.3.26). Catalysed by succinyl-CoA:mesaconate CoA transferase: caiB (HAH_1336).
(10) 2-Methylfumaryl-CoA <=> L-erythro-3-Methylmalyl-CoA. L-erythro-3-Methylmalyl-CoA <=> 2-Methylfumaryl-CoA + H2O (R05076, EC 4.2.1.148). Catalysed by 2-methylfumaryl-CoA hydratase: HAH_1340.
(11) L-erythro-3-Methylmalyl-CoA <=> Glyoxylate. Propanoyl-CoA + Glyoxylate <=> L-erythro-3-Methylmalyl-CoA (R00934, EC 4.1.3.24). Catalysed by beta-methylmalyl-CoA/(S)-malyl-CoA lyase: citE1 (HAH_1341).
(12) Glyoxylate + Acetyl-CoA <=> L-Malyl-CoA. L-Malyl-CoA <=> Acetyl-CoA + Glyoxylate (R00473, EC 4.1.3.24). Catalysed by bifunctional (S)-malyl-CoA lyase/thioesterase: aceB (HAH_2476).
(13) L-Malyl-CoA <=> (S)-Malate. L-Malyl-CoA + H2O <=> (S)-Malate + CoA (R10612, EC 3.1.2.30). Catalysed by bifunctional (S)-malyl-CoA lyase/thioesterase: aceB.
(14) (S)-Malate <=> Oxaloacetate. (S)-Malate + NAD+ <=> Oxaloacetate + NADH + H+ (R00342, EC 1.1.1.37). Catalysed by malate dehydrogenase: mdhA (HAH_3101).

Reaction sequence 2 (genes listed for only part of it)
(1) Acetyl-CoA + Oxaloacetate <=> Citrate. Reaction R00351 (citZ), as in step 1 of reaction sequence 1.
(2) Citrate <=> Isocitrate. Reaction R01325 (acnB), as in step 2 of reaction sequence 1. Then: Reaction R01900 (acnB), as in step 3 of reaction sequence 1. Alternatively: Citrate <=> Isocitrate (R01324, EC 4.2.1.3). Catalysed by aconitate hydratase A / 2-methylisocitrate dehydratase: acnB.
(3) Isocitrate <=> 2-Oxoglutarate. Reaction R01899 (icd), as in step 4 of reaction sequence 1. Then: Reaction R00268 (icd), as in step 5 of reaction sequence 1. Alternatively: Isocitrate + NADP+ <=> 2-Oxoglutarate + CO2 + NADPH + H+ (R00267, EC 1.1.1.42). Catalysed by isocitrate dehydrogenase: icd.
(4) 2-Oxoglutarate + Enzyme N6-(lipoyl)lysine => [Dihydrolipoyllysine-residue succinyltransferase] S-succinyldihydrolipoyllysine. Reaction R00621 then R03316 or R01700. No gene is listed for this step.
(5) [Dihydrolipoyllysine-residue succinyltransferase] S-succinyldihydrolipoyllysine => Succinyl-CoA + Enzyme N6-(dihydrolipoyl)lysine. Reaction R02570. No gene is listed for this step.
(6) Enzyme N6-(dihydrolipoyl)lysine <=> Enzyme N6-(lipoyl)lysine. Enzyme N6-(dihydrolipoyl)lysine + NAD+ <=> Enzyme N6-(lipoyl)lysine + NADH + H+ (R07618, EC 1.8.1.4). Catalysed by dihydrolipoyl dehydrogenase: pdhD1 (HAH_0213), pdhD3 (HAH_4312).
Alternative to steps 4-5: 2-Oxoglutarate <=> Succinyl-CoA. 2 Reduced ferredoxin + Succinyl-CoA + CO2 + 2 H+ <=> 2 Oxidized ferredoxin + 2-Oxoglutarate + CoA (R01197, EC 1.2.7.11, 1.2.7.3). Catalysed by 2-oxoglutarate/2-oxoacid ferredoxin oxidoreductase subunit alpha: porA (HAH_1366); 2-oxoglutarate/2-oxoacid ferredoxin oxidoreductase subunit beta: porB (HAH_1367).
(7) Succinyl-CoA <=> Succinate. ATP + Succinate + CoA <=> ADP + Orthophosphate + Succinyl-CoA (R00405, EC 6.2.1.5). Catalysed by succinyl-CoA synthetase alpha subunit: sucD (HAH_1166); succinyl-CoA synthetase beta subunit: sucC (HAH_1167).
(8) Succinate <=> Fumarate. Quinone + Succinate <=> Hydroquinone + Fumarate (R02164, EC 1.3.5.1). Catalysed by succinate dehydrogenase flavoprotein subunit: sdhA1 (HAH_0893), sdhA2 (HAH_1707); succinate dehydrogenase iron-sulfur subunit: sdhB (HAH_1705); succinate dehydrogenase cytochrome b subunit: sdhC (HAH_1703); succinate dehydrogenase membrane anchor subunit: (membrane, sdhD (HAH_1704).
(9) Fumarate <=> (S)-Malate. (S)-Malate <=> Fumarate + H2O (R01082, EC 4.2.1.2). Catalysed by fumarate hydratase, class II: fumC (HAH_0789).
(10) (S)-Malate <=> Oxaloacetate. Reaction R00342 (mdhA), as in step 14 of reaction sequence 1.

Reaction sequence 3
(1) Pyruvate <=> (S)-2-Acetolactate. (S)-2-Acetolactate + CO2 <=> 2 Pyruvate (R00226, EC 2.2.1.6). Catalysed by acetolactate synthase I/II/III large subunit: ilvB1 (HAH_0884), ilvB2 (HAH_1068), ilvB3 (HAH_4322); acetolactate synthase I/III small subunit: ilvN (HAH_1069).
(2) (S)-2-Acetolactate <=> 3-Hydroxy-3-methyl-2-oxobutanoic acid (R05071, EC 1.1.1.86). Catalysed by ketol-acid reductoisomerase: ilvC (HAH_1070).
(3) 3-Hydroxy-3-methyl-2-oxobutanoic acid => (R)-2,3-Dihydroxy-3-methylbutanoate. (R)-2,3-Dihydroxy-3-methylbutanoate + NADP+ <=> 3-Hydroxy-3-methyl-2-oxobutanoic acid + NADPH + H+ (R04440, EC 1.1.1.86). Catalysed by ketol-acid reductoisomerase: ilvC.
Alternative to steps 2-3: (S)-2-Acetolactate => (R)-2,3-Dihydroxy-3-methylbutanoate. (R)-2,3-Dihydroxy-3-methylbutanoate + NADP+ <=> (S)-2-Acetolactate + NADPH + H+ (R04439, EC 1.1.1.86). Catalysed by ketol-acid reductoisomerase: ilvC.
(4) (R)-2,3-Dihydroxy-3-methylbutanoate <=> 3-Methyl-2-oxobutanoic acid. (R)-2,3-Dihydroxy-3-methylbutanoate <=> 3-Methyl-2-oxobutanoic acid + H2O (R04441, EC 4.2.1.9). Catalysed by dihydroxy-acid dehydratase: ilvD (HAH_1043).
(5) 3-Methyl-2-oxobutanoic acid <=> L-Valine. L-Valine + 2-Oxoglutarate <=> 3-Methyl-2-oxobutanoic acid + L-Glutamate (R01214, EC 2.6.1.42). Catalysed by branched-chain amino acid aminotransferase: ilvE1 (HAH_0326), ilvE2 (HAH_1359).
(6) New starting compound: 2-Oxobutanoate <=> (S)-2-Aceto-2-hydroxybutanoate. Pyruvate + 2-Oxobutanoate <=> (S)-2-Aceto-2-hydroxybutanoate + CO2 (R08648, EC 2.2.1.6). Catalysed by acetolactate synthase I/II/III large subunit: ilvB1, ilvB2, ilvB3; acetolactate synthase I/III small subunit: ilvN.
(7) (S)-2-Aceto-2-hydroxybutanoate <=> (R)-3-Hydroxy-3-methyl-2-oxopentanoate (R05069, EC 1.1.1.86). Catalysed by ketol-acid reductoisomerase: ilvC.
(8) (R)-3-Hydroxy-3-methyl-2-oxopentanoate => (R)-2,3-Dihydroxy-3-methylpentanoate. (R)-2,3-Dihydroxy-3-methylpentanoate + NADP+ <=> (R)-3-Hydroxy-3-methyl-2-oxopentanoate + NADPH + H+ (R05068, EC 1.1.1.86). Catalysed by ketol-acid reductoisomerase: ilvC.
(9) (R)-2,3-Dihydroxy-3-methylpentanoate <=> (S)-3-Methyl-2-oxopentanoic acid. (R)-2,3-Dihydroxy-3-methylpentanoate <=> (S)-3-Methyl-2-oxopentanoic acid + H2O (R05070, EC 4.2.1.9). Catalysed by dihydroxy-acid dehydratase: ilvD.
(10) (S)-3-Methyl-2-oxopentanoic acid <=> L-Isoleucine. L-Isoleucine + 2-Oxoglutarate <=> (S)-3-Methyl-2-oxopentanoic acid + L-Glutamate (R02199, EC 2.6.1.42). Catalysed by branched-chain amino acid aminotransferase: ilvE1, ilvE2.

Reaction sequence 4
(1) 5-Phospho-alpha-D-ribose 1-diphosphate + L-Glutamine <=> 5-Phosphoribosylamine. 5-Phosphoribosylamine + Diphosphate + L-Glutamate <=> L-Glutamine + 5-Phospho-alpha-D-ribose 1-diphosphate + H2O (R01072, EC 2.4.2.14). Catalysed by amidophosphoribosyltransferase: purF (HAH_1442).
(2) 5-Phosphoribosylamine <=> 5'-Phosphoribosylglycinamide. ATP + 5-Phosphoribosylamine + Glycine <=> ADP + Orthophosphate + 5'-Phosphoribosylglycinamide (R04144, EC 6.3.4.13). Catalysed by phosphoribosylamine---glycine ligase: purD1 (HAH_1048), purD2 (HAH_1716).
(3) 5'-Phosphoribosylglycinamide <=> 5'-Phosphoribosyl-N-formylglycinamide. 10-Formyltetrahydrofolate + 5'-Phosphoribosylglycinamide <=> Tetrahydrofolate + 5'-Phosphoribosyl-N-formylglycinamide (R04325, EC 2.1.2.2). Catalysed by phosphoribosylglycinamide/phosphoribosylaminoimidazolecarboxamide formyltransferase: purH (HAH_0939).
(4) 5'-Phosphoribosyl-N-formylglycinamide <=> 2-(Formamido)-N1-(5'-phosphoribosyl)acetamidine. ATP + 5'-Phosphoribosyl-N-formylglycinamide + L-Glutamine + H2O <=> ADP + Orthophosphate + 2-(Formamido)-N1-(5'-phosphoribosyl)acetamidine + L-Glutamate (R04463, EC 6.3.5.3). Catalysed by phosphoribosylformylglycinamidine synthase subunit PurS: HAH_0514; phosphoribosylformylglycinamidine synthase subunit PurQ / glutaminase: purQ (HAH_0513); phosphoribosylformylglycinamidine synthase subunit PurL: purL (HAH_1965).
(5) 2-(Formamido)-N1-(5'-phosphoribosyl)acetamidine <=> Aminoimidazole ribotide. ATP + 2-(Formamido)-N1-(5'-phosphoribosyl)acetamidine <=> ADP + Orthophosphate + Aminoimidazole ribotide (R04208, EC 6.3.3.1). Catalysed by phosphoribosylformylglycinamidine cyclo-ligase: purM (HAH_1195).
(6) Aminoimidazole ribotide <=> 5-Carboxyamino-1-(5-phospho-D-ribosyl)imidazole. ATP + Aminoimidazole ribotide + HCO3- <=> ADP + Orthophosphate + 5-Carboxyamino-1-(5-phospho-D-ribosyl)imidazole (R07404, EC 6.3.4.18). Catalysed by 5-(carboxyamino)imidazole ribonucleotide synthase: purK (HAH_2015).
(7) 5-Carboxyamino-1-(5-phospho-D-ribosyl)imidazole <=> 1-(5-Phospho-D-ribosyl)-5-amino-4-imidazolecarboxylate (R07405, EC 5.4.99.18). Catalysed by 5-(carboxyamino)imidazole ribonucleotide mutase: purE1 (HAH_2027).
(8) 1-(5-Phospho-D-ribosyl)-5-amino-4-imidazolecarboxylate <=> 1-(5'-Phosphoribosyl)-5-amino-4-(N-succinocarboxamide)-imidazole. ATP + 1-(5-Phospho-D-ribosyl)-5-amino-4-imidazolecarboxylate + L-Aspartate <=> ADP + Orthophosphate + 1-(5'-Phosphoribosyl)-5-amino-4-(N-succinocarboxamide)-imidazole (R04591, EC 6.3.2.6). Catalysed by phosphoribosylaminoimidazole-succinocarboxamide synthase: purC (HAH_0517).
(9) 1-(5'-Phosphoribosyl)-5-amino-4-(N-succinocarboxamide)-imidazole <=> 1-(5'-Phosphoribosyl)-5-amino-4-imidazolecarboxamide. 1-(5'-Phosphoribosyl)-5-amino-4-(N-succinocarboxamide)-imidazole <=> Fumarate + 1-(5'-Phosphoribosyl)-5-amino-4-imidazolecarboxamide (R04559, EC 4.3.2.2). Catalysed by adenylosuccinate lyase: purB (HAH_0942).
(10) 1-(5'-Phosphoribosyl)-5-amino-4-imidazolecarboxamide <=> 1-(5'-Phosphoribosyl)-5-formamido-4-imidazolecarboxamide. 10-Formyltetrahydrofolate + 1-(5'-Phosphoribosyl)-5-amino-4-imidazolecarboxamide <=> Tetrahydrofolate + 1-(5'-Phosphoribosyl)-5-formamido-4-imidazolecarboxamide (R04560, EC 2.1.2.3). Catalysed by phosphoribosylglycinamide/phosphoribosylaminoimidazolecarboxamide formyltransferase: purH.
(11) 1-(5'-Phosphoribosyl)-5-formamido-4-imidazolecarboxamide <=> IMP. IMP + H2O <=> 1-(5'-Phosphoribosyl)-5-formamido-4-imidazolecarboxamide (R01127, EC 3.5.4.10). Catalysed by IMP cyclohydrolase: purO (HAH_3068).

Reaction sequence 5
(1) 5-Phospho-alpha-D-ribose 1-diphosphate <=> 1-(5-Phospho-D-ribosyl)-ATP. 1-(5-Phospho-D-ribosyl)-ATP + Diphosphate <=> ATP + 5-Phospho-alpha-D-ribose 1-diphosphate (R01071, EC 2.4.2.17). Catalysed by ATP phosphoribosyltransferase: hisG (HAH_0114).
(2) 1-(5-Phospho-D-ribosyl)-ATP <=> Phosphoribosyl-AMP. 1-(5-Phospho-D-ribosyl)-ATP + H2O <=> Phosphoribosyl-AMP + Diphosphate (R04035, EC 3.6.1.31). Catalysed by phosphoribosyl-ATP pyrophosphohydrolase: hisI1 (HAH_2809).
(3) Phosphoribosyl-AMP <=> 5-(5-Phospho-D-ribosylaminoformimino)-1-(5-phosphoribosyl)-imidazole-4-carboxamide. Phosphoribosyl-AMP + H2O <=> 5-(5-Phospho-D-ribosylaminoformimino)-1-(5-phosphoribosyl)-imidazole-4-carboxamide (R04037, EC 3.5.4.19). Catalysed by phosphoribosyl-AMP cyclohydrolase: hisI2 (HAH_2954).
(4) 5-(5-Phospho-D-ribosylaminoformimino)-1-(5-phosphoribosyl)-imidazole-4-carboxamide <=> N-(5'-Phospho-D-1'-ribulosylformimino)-5-amino-1-(5''-phospho-D-ribosyl)-4-imidazolecarboxamide (R04640, EC 5.3.1.16). Catalysed by phosphoribosylformimino-5-aminoimidazole carboxamide ribotide isomerase: hisA (HAH_2959).
(5) N-(5'-Phospho-D-1'-ribulosylformimino)-5-amino-1-(5''-phospho-D-ribosyl)-4-imidazolecarboxamide <=> D-erythro-1-(Imidazol-4-yl)glycerol 3-phosphate. N-(5'-Phospho-D-1'-ribulosylformimino)-5-amino-1-(5''-phospho-D-ribosyl)-4-imidazolecarboxamide + L-Glutamine <=> D-erythro-1-(Imidazol-4-yl)glycerol 3-phosphate + 1-(5'-Phosphoribosyl)-5-amino-4-imidazolecarboxamide + L-Glutamate (R04558, EC 4.3.2.10). Catalysed by imidazole glycerol-phosphate synthase subunit HisF: hisF (HAH_1969); imidazole glycerol-phosphate synthase subunit HisH: hisH1 (HAH_0075).
(6) D-erythro-1-(Imidazol-4-yl)glycerol 3-phosphate <=> 3-(Imidazol-4-yl)-2-oxopropyl phosphate. D-erythro-1-(Imidazol-4-yl)glycerol 3-phosphate <=> 3-(Imidazol-4-yl)-2-oxopropyl phosphate + H2O (R03457, EC 4.2.1.19). Catalysed by imidazoleglycerol-phosphate dehydratase: hisB (HAH_2983).
(7) 3-(Imidazol-4-yl)-2-oxopropyl phosphate <=> L-Histidinol phosphate. L-Histidinol phosphate + 2-Oxoglutarate <=> 3-(Imidazol-4-yl)-2-oxopropyl phosphate + L-Glutamate (R03243, EC 2.6.1.9). Catalysed by histidinol-phosphate aminotransferase: hisC1 (HAH_1112).
(8) L-Histidinol phosphate <=> L-Histidinol. L-Histidinol phosphate + H2O <=> L-Histidinol + Orthophosphate (R03013, EC 3.1.3.15). Catalysed by histidinol-phosphatase (PHP family): HAH_4427.
(9) L-Histidinol <=> L-Histidinal. L-Histidinol + NAD+ <=> L-Histidinal + NADH + H+ (R03012, EC 1.1.1.23). Catalysed by histidinol dehydrogenase: hisD (HAH_1015).
(10) L-Histidinal <=> L-Histidine. L-Histidinal + H2O + NAD+ <=> L-Histidine + NADH + H+ (R01163, EC 1.1.1.23). Catalysed by histidinol dehydrogenase: hisD.

Reaction sequence 6
(1) 3-Methyl-2-oxobutanoic acid <=> 2-Dehydropantoate. 5,10-Methylenetetrahydrofolate + 3-Methyl-2-oxobutanoic acid + H2O <=> Tetrahydrofolate + 2-Dehydropantoate (R01226, EC 2.1.2.11). Catalysed by 3-methyl-2-oxobutanoate hydroxymethyltransferase: panB (HAH_1515).
(2) 2-Dehydropantoate <=> (R)-Pantoate. (R)-Pantoate + NADP+ <=> 2-Dehydropantoate + NADPH + H+ (R02472, EC 1.1.1.169). Catalysed by 2-dehydropantoate 2-reductase: apbA (HAH_0323).
(3) (R)-Pantoate <=> (R)-4-Phosphopantoate. ATP + (R)-Pantoate <=> ADP + (R)-4-Phosphopantoate (R09378, EC 2.7.1.169). Catalysed by pantoate kinase: HAH_2213.
(4) (R)-4-Phosphopantoate <=> D-4'-Phosphopantothenate. ATP + (R)-4-Phosphopantoate + beta-Alanine <=> AMP + Diphosphate + D-4'-Phosphopantothenate (R09379, EC 6.3.2.36). Catalysed by 4-phosphopantoate---beta-alanine ligase: HAH_2321.
(5) D-4'-Phosphopantothenate <=> (R)-4'-Phosphopantothenoyl-L-cysteine. CTP + D-4'-Phosphopantothenate + L-Cysteine <=> CMP + Diphosphate + (R)-4'-Phosphopantothenoyl-L-cysteine (R04231, EC 6.3.2.5). Catalysed by phosphopantothenoylcysteine decarboxylase / phosphopantothenate---cysteine ligase: dfp (HAH_0752).
(6) (R)-4'-Phosphopantothenoyl-L-cysteine <=> Pantetheine 4'-phosphate. (R)-4'-Phosphopantothenoyl-L-cysteine <=> Pantetheine 4'-phosphate + CO2 (R03269, EC 4.1.1.36). Catalysed by phosphopantothenoylcysteine decarboxylase / phosphopantothenate---cysteine ligase: dfp.
(7) Pantetheine 4'-phosphate <=> Dephospho-CoA. ATP + Pantetheine 4'-phosphate <=> Diphosphate + Dephospho-CoA (R03035, EC 2.7.7.3). Catalysed by pantetheine-phosphate adenylyltransferase: coaD2 (HAH_1506), coaD1 (HAH_2743).
(8) Dephospho-CoA <=> CoA. GTP + Dephospho-CoA <=> GDP + CoA (R12608, EC 2.7.1.237). Catalysed by GTP-dependent dephospho-CoA kinase: HAH_0110.

Reaction sequence 7
(1) Glycerone phosphate <=> D-Glyceraldehyde 3-phosphate. D-Glyceraldehyde 3-phosphate <=> Glycerone phosphate (R01015, EC 5.3.1.1). Catalysed by triosephosphate isomerase (TIM): tpiA (HAH_1106).
(2) D-Glyceraldehyde 3-phosphate <=> 3-Phospho-D-glyceroyl phosphate. D-Glyceraldehyde 3-phosphate + Orthophosphate + NAD+ <=> 3-Phospho-D-glyceroyl phosphate + NADH + H+ (R01061, EC 1.2.1.12, 1.2.1.59). Catalysed by glyceraldehyde 3-phosphate dehydrogenase (phosphorylating): gapA2 (HAH_2803); glyceraldehyde-3-phosphate dehydrogenase (NAD(P)+) (phosphorylating): gapA1 (HAH_2730). Alternatively: D-Glyceraldehyde 3-phosphate + Orthophosphate + NADP+ <=> 3-Phospho-D-glyceroyl phosphate + NADPH + H+ (R01063, EC 1.2.1.59). Catalysed by glyceraldehyde-3-phosphate dehydrogenase (NAD(P)+) (phosphorylating): gapA1.
(3) 3-Phospho-D-glyceroyl phosphate <=> 3-Phospho-D-glycerate. ATP + 3-Phospho-D-glycerate <=> ADP + 3-Phospho-D-glyceroyl phosphate (R01512, EC 2.7.2.3). Catalysed by phosphoglycerate kinase: pgk (HAH_2804).
(4) 3-Phospho-D-glycerate <=> 2-Phospho-D-glycerate. 2-Phospho-D-glycerate <=> 3-Phospho-D-glycerate (R01518, EC 5.4.2.12). Catalysed by 2,3-bisphosphoglycerate-independent phosphoglycerate mutase: pgm (HAH_0632).
(5) 2-Phospho-D-glycerate <=> Phosphoenolpyruvate. 2-Phospho-D-glycerate <=> Phosphoenolpyruvate + H2O (R00658, EC 4.2.1.11). Catalysed by enolase 1/2/3: eno (HAH_0828).
(6) Phosphoenolpyruvate <=> Pyruvate. ATP + Pyruvate <=> ADP + Phosphoenolpyruvate (R00200, EC 2.7.1.40). Catalysed by pyruvate kinase: pykA (HAH_1255).

Reaction sequence 8 (genes listed for only part of it)
(1) Acetyl-CoA <=> Acetoacetyl-CoA. 2 Acetyl-CoA <=> CoA + Acetoacetyl-CoA (R00238, EC 2.3.1.16, 2.3.1.9). Catalysed by acetyl-CoA C-acetyltransferase: yqeF (HAH_0717), acaB3 (HAH_1533), acaB4 (HAH_1562), acaB2 (HAH_4356), acaB1 (HAH_4385); acetyl-CoA acyltransferase: paaJ (HAH_0096), aca1 (HAH_4354).
(2) Acetoacetyl-CoA + Acetyl-CoA <=> (S)-3-Hydroxy-3-methylglutaryl-CoA. (S)-3-Hydroxy-3-methylglutaryl-CoA + CoA <=> Acetyl-CoA + H2O + Acetoacetyl-CoA (R01978, EC 2.3.3.10). Catalysed by hydroxymethylglutaryl-CoA synthase: mvaS (HAH_2271), acaA (HAH_4355).
(3) (S)-3-Hydroxy-3-methylglutaryl-CoA <=> (R)-Mevalonate. (R)-Mevalonate + CoA + 2 NADP+ <=> (S)-3-Hydroxy-3-methylglutaryl-CoA + 2 NADPH + 2 H+ (R02082, EC 1.1.1.34). Catalysed by hydroxymethylglutaryl-CoA reductase (NADPH): hmg (HAH_0640).
(4) (R)-Mevalonate <=> (R)-5-Phosphomevalonate. ATP + (R)-Mevalonate <=> ADP + (R)-5-Phosphomevalonate (R02245, EC 2.7.1.36). Catalysed by mevalonate kinase: erg (HAH_0834).
(5) (R)-5-Phosphomevalonate <=> trans-Anhydromevalonate 5-phosphate. Reaction R12894. No gene is listed for this step.
(6) trans-Anhydromevalonate 5-phosphate <=> Isopentenyl phosphate. Reaction R12895. No gene is listed for this step.
Alternative to steps 5-6: (R)-5-Phosphomevalonate <=> Isopentenyl phosphate. (R)-5-Phosphomevalonate + ATP <=> Isopentenyl phosphate + ADP + Orthophosphate + CO2 (R10561, EC 4.1.1.99). Catalysed by phosphomevalonate decarboxylase: dmd (HAH_2062).
(7) From the product of step 3: (R)-Mevalonate <=> (R)-Mevalonate 3-phosphate. Reaction R10779. No gene is listed for this step.
(8) (R)-Mevalonate 3-phosphate <=> (R)-Mevalonate 3,5-bisphosphate. Reaction R10780. No gene is listed for this step.
(9) (R)-Mevalonate 3,5-bisphosphate <=> Isopentenyl phosphate. Reaction R10781. No gene is listed for this step.
(10) Isopentenyl phosphate <=> Isopentenyl diphosphate. ATP + Isopentenyl phosphate <=> ADP + Isopentenyl diphosphate (R10093, EC 2.7.4.26). Catalysed by isopentenyl phosphate kinase: argB1 (HAH_0835).
(11) Isopentenyl diphosphate <=> Dimethylallyl diphosphate (R01123, EC 5.3.3.2). Catalysed by isopentenyl-diphosphate Delta-isomerase: idi (HAH_0705).

Reaction sequence 9
(1) Chorismate <=> Anthranilate. Chorismate + Ammonia <=> Anthranilate + Pyruvate + H2O (R00985, EC 4.1.3.27). Catalysed by anthranilate synthase component I: trpE1 (HAH_1357), trpE2 (HAH_2089), trpE3 (HAH_5226); anthranilate synthase component II: trpD2 (HAH_1358), trpG1 (HAH_2088), trpG2 (HAH_5227). Alternatively: Chorismate + L-Glutamine <=> Anthranilate + Pyruvate + L-Glutamate (R00986, EC 4.1.3.27). Catalysed by anthranilate synthase component I: trpE1, trpE2, trpE3; anthranilate synthase component II: trpD2, trpG1, trpG2.
(2) Anthranilate <=> N-(5-Phospho-D-ribosyl)anthranilate. N-(5-Phospho-D-ribosyl)anthranilate + Diphosphate <=> Anthranilate + 5-Phospho-alpha-D-ribose 1-diphosphate (R01073, EC 2.4.2.18). Catalysed by anthranilate phosphoribosyltransferase: trpD1 (HAH_0543), trpD3 (HAH_2091).
(3) N-(5-Phospho-D-ribosyl)anthranilate <=> 1-(2-Carboxyphenylamino)-1-deoxy-D-ribulose 5-phosphate (R03509, EC 5.3.1.24). Catalysed by phosphoribosylanthranilate isomerase: trpF (HAH_2090).
(4) 1-(2-Carboxyphenylamino)-1-deoxy-D-ribulose 5-phosphate <=> Indoleglycerol phosphate. 1-(2-Carboxyphenylamino)-1-deoxy-D-ribulose 5-phosphate <=> Indoleglycerol phosphate + CO2 + H2O (R03508, EC 4.1.1.48). Catalysed by indole-3-glycerol phosphate synthase: trpC (HAH_2399).
(5) Indoleglycerol phosphate <=> L-Tryptophan. L-Serine + Indoleglycerol phosphate <=> L-Tryptophan + D-Glyceraldehyde 3-phosphate + H2O (R02722, EC 4.2.1.20). Catalysed by tryptophan synthase alpha chain: trpA (HAH_2397); tryptophan synthase beta chain: trpB (HAH_2398).

Reaction sequence 10
(1) L-Glutamine <=> Carbamoyl phosphate. 2 ATP + L-Glutamine + HCO3- + H2O <=> 2 ADP + Orthophosphate + L-Glutamate + Carbamoyl phosphate (R00575, EC 6.3.5.5). Catalysed by carbamoyl-phosphate synthase large subunit: carB (HAH_0599); carbamoyl-phosphate synthase small subunit: carA (HAH_0602).
(2) Carbamoyl phosphate <=> N-Carbamoyl-L-aspartate. Carbamoyl phosphate + L-Aspartate <=> Orthophosphate + N-Carbamoyl-L-aspartate (R01397, EC 2.1.3.2). Catalysed by aspartate carbamoyltransferase catalytic subunit: pyrB (HAH_1819); aspartate carbamoyltransferase regulatory subunit: pyrI (HAH_1818).
(3) N-Carbamoyl-L-aspartate <=> (S)-Dihydroorotate. (S)-Dihydroorotate + H2O <=> N-Carbamoyl-L-aspartate (R01993, EC 3.5.2.3). Catalysed by dihydroorotase: pyrC1 (HAH_2704).
(4) (S)-Dihydroorotate <=> Orotate. (S)-Dihydroorotate + Quinone <=> Orotate + Hydroquinone (R01868, EC 1.3.5.2). Catalysed by dihydroorotate dehydrogenase: pyrD (HAH_0229).
(5) Orotate + 5-Phospho-alpha-D-ribose 1-diphosphate <=> Orotidine 5'-phosphate. Orotidine 5'-phosphate + Diphosphate <=> Orotate + 5-Phospho-alpha-D-ribose 1-diphosphate (R01870, EC 2.4.2.10). Catalysed by orotate phosphoribosyltransferase: pyrE2 (HAH_2951), ort (HAH_3077).
(6) Orotidine 5'-phosphate <=> UMP. Orotidine 5'-phosphate <=> UMP + CO2 (R00965, EC 4.1.1.23). Catalysed by orotidine-5'-phosphate decarboxylase: pyrF (HAH_2085).

Reaction sequence 11
(1) L-Aspartate <=> 4-Phospho-L-aspartate. ATP + L-Aspartate <=> ADP + 4-Phospho-L-aspartate (R00480, EC 2.7.2.4). Catalysed by aspartate kinase: lysC (HAH_3071).
(2) 4-Phospho-L-aspartate <=> L-Aspartate 4-semialdehyde. L-Aspartate 4-semialdehyde + Orthophosphate + NADP+ <=> 4-Phospho-L-aspartate + NADPH + H+ (R02291, EC 1.2.1.11). Catalysed by aspartate-semialdehyde dehydrogenase: asd (HAH_1095).
(3) L-Aspartate 4-semialdehyde <=> L-Homoserine. L-Homoserine + NAD+ <=> L-Aspartate 4-semialdehyde + NADH + H+ (R01773, EC 1.1.1.3). Catalysed by homoserine dehydrogenase: hom (HAH_2842). Alternatively: L-Homoserine + NADP+ <=> L-Aspartate 4-semialdehyde + NADPH + H+ (R01775, EC 1.1.1.3). Catalysed by homoserine dehydrogenase: hom.
(4) L-Homoserine <=> O-Phospho-L-homoserine. ATP + L-Homoserine <=> ADP + O-Phospho-L-homoserine (R01771, EC 2.7.1.39). Catalysed by homoserine kinase: thrB (HAH_0588).
(5) O-Phospho-L-homoserine <=> L-Threonine. O-Phospho-L-homoserine + H2O <=> L-Threonine + Orthophosphate (R01466, EC 4.2.3.1). Catalysed by threonine synthase: thrC1 (HAH_0723), thrC2 (HAH_2945), thrC3 (HAH_3075), thrC4 (HAH_5297).

Reaction sequence 12
(1) 5-Amino-6-(1-D-ribitylamino)uracil <=> 5-Amino-5-(4-hydroxybenzyl)-6-(D-ribitylimino)-5,6-dihydrouracil. 5-Amino-6-(1-D-ribitylamino)uracil + L-Tyrosine + S-Adenosyl-L-methionine <=> 5-Amino-5-(4-hydroxybenzyl)-6-(D-ribitylimino)-5,6-dihydrouracil + Iminoglycine + L-Methionine + 5'-Deoxyadenosine (R12161, EC 2.5.1.147). Catalysed by 5-amino-6-(D-ribitylamino)uracil---L-tyrosine 4-hydroxyphenyl transferase: cofH (HAH_0519).
(2) 5-Amino-5-(4-hydroxybenzyl)-6-(D-ribitylimino)-5,6-dihydrouracil <=> 7,8-Didemethyl-8-hydroxy-5-deazariboflavin. 5-Amino-5-(4-hydroxybenzyl)-6-(D-ribitylimino)-5,6-dihydrouracil + S-Adenosyl-L-methionine <=> 7,8-Didemethyl-8-hydroxy-5-deazariboflavin + Ammonia + L-Methionine + 5'-Deoxyadenosine (R12162, EC 4.3.1.32). Catalysed by 7,8-didemethyl-8-hydroxy-5-deazariboflavin synthase: cofG (HAH_0520).
(3) New starting compound: (2S)-2-Phospholactate <=> (2S)-Lactyl-2-diphospho-5'-guanosine. (2S)-2-Phospholactate + GTP <=> (2S)-Lactyl-2-diphospho-5'-guanosine + Diphosphate (R09397, EC 2.7.7.68). Catalysed by 2-phospho-L-lactate/phosphoenolpyruvate guanylyltransferase: HAH_0521.
(4) (2S)-Lactyl-2-diphospho-5'-guanosine + 7,8-Didemethyl-8-hydroxy-5-deazariboflavin <=> Coenzyme F420-0. 7,8-Didemethyl-8-hydroxy-5-deazariboflavin + (2S)-Lactyl-2-diphospho-5'-guanosine <=> Coenzyme F420-0 + GMP (R09398, EC 2.7.8.28). Catalysed by LPPG:FO 2-phospho-L-lactate transferase: HAH_0810.
(5) Coenzyme F420-0 <=> Coenzyme F420-1. Coenzyme F420-0 + GTP + L-Glutamate <=> Coenzyme F420-1 + GDP + Orthophosphate (R09399, EC 6.3.2.31). Catalysed by coenzyme F420-0:L-glutamate ligase / coenzyme F420-1:gamma-L-glutamate ligase: cofE (HAH_2869), HAH_4273.
(6) Coenzyme F420-1 <=> Coenzyme F420. Coenzyme F420-1 + GTP + L-Glutamate <=> Coenzyme F420 + GDP + Orthophosphate (R09400, EC 6.3.2.34). Catalysed by coenzyme F420-0:L-glutamate ligase / coenzyme F420-1:gamma-L-glutamate ligase: cofE, HAH_4273.

Reaction sequence 13
(1) D-Gluconic acid <=> 2-Dehydro-3-deoxy-D-gluconate. D-Gluconic acid <=> 2-Dehydro-3-deoxy-D-gluconate + H2O (R01538, EC 4.2.1.140). Catalysed by gluconate/galactonate dehydratase: HAH_1276.
(2) 2-Dehydro-3-deoxy-D-gluconate <=> 2-Dehydro-3-deoxy-6-phospho-D-gluconate. ATP + 2-Dehydro-3-deoxy-D-gluconate <=> ADP + 2-Dehydro-3-deoxy-6-phospho-D-gluconate (R01541, EC 2.7.1.178, 2.7.1.45). Catalysed by 2-dehydro-3-deoxygluconokinase: pfk1 (HAH_1254), kdgK (HAH_2977).
(3) 2-Dehydro-3-deoxy-6-phospho-D-gluconate <=> D-Glyceraldehyde 3-phosphate + Pyruvate (R05605, EC 4.1.2.14, 4.1.2.55). Catalysed by 2-dehydro-3-deoxy-phosphogluconate/2-dehydro-3-deoxy-6-phosphogalactonate aldolase: kdgA (HAH_0389).
(4) D-Glyceraldehyde 3-phosphate <=> 3-Phospho-D-glyceroyl phosphate. Reaction R01061 (gapA2, gapA1), as in step 2 of reaction sequence 7. Alternatively: Reaction R01063 (gapA1), as in step 2 of reaction sequence 7.
(5) 3-Phospho-D-glyceroyl phosphate <=> 3-Phospho-D-glycerate. Reaction R01512 (pgk), as in step 3 of reaction sequence 7.

Reaction sequence 14
(1) Lycopene <=> Dihydroisopentenyldehydrorhodopin. Dimethylallyl diphosphate + Lycopene + H2O <=> Dihydroisopentenyldehydrorhodopin + Diphosphate (R12285, EC 2.5.1.150). Catalysed by lycopene elongase/hydratase (dihydrobisanhydrobacterioruberin-forming): ubiA1 (HAH_1057).
(2) Dihydroisopentenyldehydrorhodopin <=> Isopentenyldehydrorhodopin. Dihydroisopentenyldehydrorhodopin + Acceptor <=> Isopentenyldehydrorhodopin + Reduced acceptor (R12708, EC 1.3.99.37). Catalysed by 1-hydroxy-2-isopentenylcarotenoid 3,4-desaturase: crtI1 (HAH_1058), crtI2 (HAH_2415).
(3) Isopentenyldehydrorhodopin <=> Dihydrobisanhydrobacterioruberin. Dimethylallyl diphosphate + Isopentenyldehydrorhodopin + H2O <=> Dihydrobisanhydrobacterioruberin + Diphosphate (R12286, EC 2.5.1.150). Catalysed by lycopene elongase/hydratase (dihydrobisanhydrobacterioruberin-forming): ubiA1.
(4) Dihydrobisanhydrobacterioruberin <=> Bisanhydrobacterioruberin. Dihydrobisanhydrobacterioruberin + Acceptor <=> Bisanhydrobacterioruberin + Reduced acceptor (R12709, EC 1.3.99.37). Catalysed by 1-hydroxy-2-isopentenylcarotenoid 3,4-desaturase: crtI1, crtI2.
(5) Bisanhydrobacterioruberin <=> Monoanhydrobacterioruberin. Monoanhydrobacterioruberin <=> Bisanhydrobacterioruberin + H2O (R12712, EC 4.2.1.161). Catalysed by bisanhydrobacterioruberin hydratase: HAH_1056.

The pathway described above: Metabolic pathways - Haloarcula hispanica ATCC 33960
KEGG pathway hhi01100
Class: Pathway map
